phospholipid biosynthesis CL(16:1(9Z)/17:0cycw7c/18:1(9Z)/18:1(9Z)) (PW001568)

Organism: Escherichia coli K-12 MG1655
Source: ECMDB

Proteins:
1-acyl-sn-glycerol-3-phosphate acyltransferase (plsC, b3018, P26647); Acyl carrier protein (acpP, b1094, P0A6A8); CDP-diacylglycerol--glycerol-3-phosphate 3-phosphatidyltransferase (pgsA, b1912, P0ABF8); CDP-diacylglycerol--serine O-phosphatidyltransferase (pssA, b2585, P23830); Cardiolipin synthase C (clsC, b1046, P75919); Glycerol-3-phosphate acyltransferase (plsB, b4041, P0A7A7); Glycerol-3-phosphate dehydrogenase [NAD(P)+] (gpsA, b3608, P0A6S7); Phosphatidate cytidylyltransferase (cdsA, b0175, P0ABG1); Phosphatidylglycerophosphatase A (pgpA, b0418, P18200); Phosphatidylglycerophosphatase B (pgpB, b1278, P0A924); Phosphatidylserine decarboxylase proenzyme (psd, b4160, P0A8K1)

Metabolites:
CDP-DG(19:1(9Z)/18:1(9Z)); CL(16:1(9Z)/17:0cycw7c/18:1(9Z)/18:1(9Z)); Carbon dioxide; Coenzyme A; Cytidine monophosphate; Cytidine triphosphate; DG(19:1(9Z)/18:1(9Z)/0:0); Dihydroxyacetone phosphate; Ethanolamine; Glycerol 3-phosphate; Hydrogen ion; L-Serine; LPA(18:1(9Z)/0:0); NADP; NADPH; Octadecenoyl-CoA (N-C18:1CoA); PE(16:1(9Z)/17:0); PG(18:1(9Z)/18:1(9Z)); PGP(18:1(9Z)/18:1(9Z)); PS(16:1(9Z)/17:0); PS(19:iso/18:1(9Z)); Phosphate; Pyrophosphate; Stearoyl-CoA; Water

Reactions of these enzymes among the pathway's metabolites:
1. Dihydroxyacetone phosphate + Hydrogen Ion + NADPH => NADP + Glycerol 3-phosphate; enzyme: Glycerol-3-phosphate dehydrogenase [NAD(P)+] (gpsA)
2. DG(19:1(9Z)/18:1(9Z)/0:0) + Hydrogen Ion + Cytidine triphosphate => Pyrophosphate + CDP-DG(19:1(9Z)/18:1(9Z)); enzyme: Phosphatidate cytidylyltransferase (cdsA)
3. CDP-DG(19:1(9Z)/18:1(9Z)) + Glycerol 3-phosphate => Hydrogen Ion + Cytidine monophosphate + PGP(18:1(9Z)/18:1(9Z)); enzyme: CDP-diacylglycerol--glycerol-3-phosphate 3-phosphatidyltransferase (pgsA)
4. PGP(18:1(9Z)/18:1(9Z)) + Water => Phosphate + PG(18:1(9Z)/18:1(9Z)); enzyme: Phosphatidylglycerophosphatase A (pgpA), Phosphatidylglycerophosphatase B (pgpB)
5. PS(16:1(9Z)/17:0) + Hydrogen Ion => PE(16:1(9Z)/17:0) + Carbon dioxide; enzyme: Phosphatidylserine decarboxylase proenzyme (psd)